iJO1366_curated (dandanvidi/catalytic-rates): Cofactor and Prosthetic Group Biosynthesis (part 2 of 2)
Organism: Escherichia coli str. K-12 substr. MG1655
218 reactions and 178 genes.

104. coproporphyrinogen oxidase (O2 required), EC 1.3.3.3
   Coproporphyrinogen III + 2 H+ + O2 → 2 CO2 + 2 H2O + Protoporphyrinogen IX  (cytoplasm)
   Genes: hemF [b2436]

105. protoporphyrinogen oxidase (aerobic), EC 1.3.3.4
   1.5 O2 + Protoporphyrinogen IX → 3 H2O + Protoporphyrin  (cytoplasm)
   Genes: hemG [b3850]

106. protoporphyrinogen oxidase (anaerobic), EC 1.3.3.4
   3 Fumarate + Protoporphyrinogen IX → Protoporphyrin + 3 Succinate  (cytoplasm)
   Genes: hemG [b3850]

107. Oxygen Independent coproporphyrinogen-III oxidase, EC 1.3.98.3, 1.3.99.22
   2 S-Adenosyl-L-methionine + Coproporphyrinogen III → 2 CO2 + 2 5'-Deoxyadenosine + 2 L-Methionine + Protoporphyrinogen IX  (cytoplasm)
   Genes: hemN [b3867]

108. O-Phospho-4-hydroxy-L-threonine:2-oxoglutarate aminotransferase, EC 2.6.1.52
   L-Glutamate + 2-Oxo-3-hydroxy-4-phosphobutanoate ⇌ 2-Oxoglutarate + O-Phospho-4-hydroxy-L-threonine  (cytoplasm)
   Genes: serC [b0907]

109. 2-succinyl-5-enolpyruvyl-6-hydroxy-3-cyclohexene-1-carboxylate synthase, EC 2.2.1.9
   2-Oxoglutarate + H+ + Isochorismate → 2-succinyl-5-enolpyruvyl-6-hydroxy-3-cyclohexene-1-carboxylate + CO2  (cytoplasm)
   Genes: menD [b2264]

110. 2-succinyl-6-hydroxy-2,4-cyclohexadiene 1-carboxylate synthase, EC 4.2.99.20
   2-succinyl-5-enolpyruvyl-6-hydroxy-3-cyclohexene-1-carboxylate → 2-Succinyl-6-hydroxy-2,4-cyclohexadiene-1-carboxylate + Pyruvate  (cytoplasm)
   Genes: menH [b2263]

111. O-succinylbenzoate-CoA synthase, EC 4.2.1.113
   2-Succinyl-6-hydroxy-2,4-cyclohexadiene-1-carboxylate → H2O + o-Succinylbenzoate  (cytoplasm)
   Genes: menC [b2261]

112. o-succinylbenzoate-CoA ligase, EC 6.2.1.26
   ATP + CoA + o-Succinylbenzoate → AMP + Diphosphate + O-Succinylbenzoyl-CoA  (cytoplasm)
   Genes: menE [b2260]

113. 1,4-dihydroxy-2-napthoyl-CoA synthase
   H+ + O-Succinylbenzoyl-CoA → 1,4-dihydroxy-2-napthoyl-CoA + H2O  (cytoplasm)
   Genes: menB [b2262]

114. 1,4-dihydroxy-2-napthoyl-CoA thioesterase
   1,4-dihydroxy-2-napthoyl-CoA + H2O → CoA + 1,4-Dihydroxy-2-naphthoate + H+  (cytoplasm)
   Genes: ybgC [b0736]

115. 4-Hydroxy-L-threonine synthase, EC 4.2.3, 4.2.3.1
   H2O + O-Phospho-4-hydroxy-L-threonine → 4-Hydroxy-L-threonine + Phosphate  (cytoplasm)
   Genes: thrC [b0004]

116. 4-amino-2-methyl-5-phosphomethylpyrimidine synthetase
   5-amino-1-(5-phospho-D-ribosyl)imidazole + H2O + NAD+ → 4-Amino-2-methyl-5-phosphomethylpyrimidine + 2 Formate + 3 H+ + NADH  (cytoplasm)
   Genes: thiC [b3994]

117. phosphomethylpyrimidine kinase, EC 2.7.4.7
   4-Amino-2-methyl-5-phosphomethylpyrimidine + ATP → 2-Methyl-4-amino-5-hydroxymethylpyrimidine diphosphate + ADP  (cytoplasm)
   Genes: thiD [b2103]

118. 2-Methyl-4-amino-5-hydroxymethylpyrimidine diphosphatase
   2-Methyl-4-amino-5-hydroxymethylpyrimidine diphosphate + H2O → 4-Amino-2-methyl-5-phosphomethylpyrimidine + H+ + Phosphate  (cytoplasm)
   Genes: cof [b0446] or nudJ [b1134]

119. aspartate 1-decarboxylase, EC 4.1.1.11
   L-Aspartate + H+ → beta-Alanine + CO2  (cytoplasm)
   Genes: panD [b0131]

120. pantothenate synthase, EC 6.3.2.1
   beta-Alanine + ATP + (R)-Pantoate → AMP + H+ + (R)-Pantothenate + Diphosphate  (cytoplasm)
   Genes: panC [b0133]

121. pantothenate kinase, EC 2.7.1.33
   ATP + (R)-Pantothenate → D-4'-Phosphopantothenate + ADP + H+  (cytoplasm)
   Genes: coaA [b3974]

122. phosphopantothenate-cysteine ligase, EC 6.3.2.5
   D-4'-Phosphopantothenate + CTP + L-Cysteine → N-((R)-4-Phosphopantothenoyl)-L-cysteine + CMP + H+ + Diphosphate  (cytoplasm)
   Genes: dfp [b3639]

123. phosphopantothenoylcysteine decarboxylase, EC 4.1.1.36
   N-((R)-4-Phosphopantothenoyl)-L-cysteine + H+ → CO2 + Pantetheine 4'-phosphate  (cytoplasm)
   Genes: dfp [b3639]

124. pantetheine-phosphate adenylyltransferase, EC 2.7.7.3
   ATP + H+ + Pantetheine 4'-phosphate → Dephospho-CoA + Diphosphate  (cytoplasm)
   Genes: coaD [b3634]

125. dephospho-CoA kinase, EC 2.7.1.24
   ATP + Dephospho-CoA → ADP + CoA + H+  (cytoplasm)
   Genes: coaE [b0103]

126. triphosphoribosyl-dephospho-CoA synthase, EC 2.4.2.52
   ATP + Dephospho-CoA → 2'-(5''-triphosphoribosyl)-3'-dephospho-CoA + Adenine  (cytoplasm)
   Genes: citG [b0613]

127. L-aspartate oxidase, EC 1.4.3.16
   L-Aspartate + Ubiquinone-8 → H+ + Iminoaspartate + Ubiquinol-8  (cytoplasm)
   Genes: nadB [b2574]

128. quinolinate synthase, EC 2.5.1.72
   Dihydroxyacetone phosphate + Iminoaspartate → 2 H2O + Phosphate + Quinolinate  (cytoplasm)
   Genes: nadA [b0750]

129. nicotinate-nucleotide diphosphorylase (carboxylating), EC 2.4.2.19
   2 H+ + 5-Phospho-alpha-D-ribose 1-diphosphate + Quinolinate → CO2 + Nicotinate D-ribonucleotide + Diphosphate  (cytoplasm)
   Genes: nadC [b0109]

130. Nicotinate-nucleotide dimethylbenzimidazole phosphoribosyltransferase, EC 2.4.2.21
   5,6-Dimethylbenzimidazole + Nicotinate D-ribonucleotide → N1-(5-Phospho-alpha-D-ribosyl)-5,6-dimethylbenzimidazole + H+ + Nicotinate  (cytoplasm)
   Genes: cobT [b1991]

131. alpha-ribazole 5-phosphate phosphatase, EC 3.1.3.73
   N1-(5-Phospho-alpha-D-ribosyl)-5,6-dimethylbenzimidazole + H2O → Phosphate + N1-(alpha-D-ribosyl)-5,6-dimethylbenzimidazole  (cytoplasm)
   Genes: cobC [b0638]

132. Adenosylcobalamin 5'-phosphate synthase, EC 2.7.8.26
   Adenosine-GDP-cobinamide + N1-(alpha-D-ribosyl)-5,6-dimethylbenzimidazole → Adenosylcobalamin + GMP + H+  (cytoplasm)
   Genes: cobS [b1992]

133. cob(I)alamin adenosyltransferase, EC 2.5.1.17
   ATP + Cob(I)alamin + H+ ⇌ Adenosylcobalamin + Inorganic triphosphate  (cytoplasm)
   Genes: btuR [b1270]

134. Cobinamide adenyltransferase, EC 2.5.1.17
   ATP + Cobinamide + H+ ⇌ Adenosyl cobinamide + Inorganic triphosphate  (cytoplasm)
   Genes: btuR [b1270]

135. Adenosyl cobinamide kinase, EC 2.7.1.156
   Adenosyl cobinamide + ATP → Adenosyl cobinamide phosphate + ADP + H+  (cytoplasm)
   Genes: cobU [b1993]

136. Adenosyl cobinamide phosphate guanyltransferase, EC 2.7.7.62
   Adenosyl cobinamide phosphate + GTP + H+ → Adenosine-GDP-cobinamide + Diphosphate  (cytoplasm)
   Genes: cobU [b1993]

137. nicotinic acid mononucleotide pyrophosphorylase, EC 2.4.2.11
   ATP + H2O + Nicotinate + 5-Phospho-alpha-D-ribose 1-diphosphate → ADP + Nicotinate D-ribonucleotide + Phosphate + Diphosphate  (cytoplasm)
   Genes: pncB [b0931]

138. L-aspartate oxidase, EC 1.4.3.16
   L-Aspartate + Menaquinone 8 → H+ + Iminoaspartate + Menaquinol 8  (cytoplasm)
   Genes: nadB [b2574]

139. L-aspartate oxidase, EC 1.4.3.16
   L-Aspartate + Fumarate → H+ + Iminoaspartate + Succinate  (cytoplasm)
   Genes: nadB [b2574]

140. L-aspartate oxidase, EC 1.4.3.16
   L-Aspartate + O2 → H+ + Hydrogen peroxide + Iminoaspartate  (cytoplasm)
   Genes: nadB [b2574]

141. Biotin sulfoxide reductase
   d-biotin d-sulfoxide + H+ + NADH → Biotin + H2O + NAD+  (cytoplasm)
   Genes: bisC [b3551]

142. Biotin sulfoxide reductase, EC 1.-.-.-
   d-biotin d-sulfoxide + H+ + NADPH → Biotin + H2O + NADP+  (cytoplasm)
   Genes: bisC [b3551]

143. Chorismate pyruvate lyase, EC 4.1.3.40
   chorismate → 4-Hydroxybenzoate + Pyruvate  (cytoplasm)
   Genes: ubiC [b4039]

144. cyclic pyranopterin monophosphate synthase, EC 4.1.99.18
   GTP + H2O → cyclic pyranopterin monophosphate + Diphosphate  (cytoplasm)
   Genes: moaA [b0781] and moaC [b0783]

145. 3,4-Dihydroxy-2-butanone-4-phosphate synthase, EC 4.1.99.12
   D-Ribulose 5-phosphate → 3,4-dihydroxy-2-butanone 4-phosphate + Formate + H+  (cytoplasm)
   Genes: ribB [b3041]

146. riboflavin synthase, EC 2.5.1.78
   4-(1-D-Ribitylamino)-5-aminouracil + 3,4-dihydroxy-2-butanone 4-phosphate → 6,7-Dimethyl-8-(1-D-ribityl)lumazine + 2 H2O + Phosphate  (cytoplasm)
   Genes: ribE [b0415]

147. riboflavin synthase, EC 2.5.1.9
   2 6,7-Dimethyl-8-(1-D-ribityl)lumazine → 4-(1-D-Ribitylamino)-5-aminouracil + Riboflavin  (cytoplasm)
   Genes: ribC [b1662]

148. flavin reductase, EC 1.5.1.30
   H+ + NADPH + Riboflavin → NADP+ + Reduced riboflavin  (cytoplasm)
   Genes: fre [b3844] or (cysI [b2763] and cysJ [b2764])

149. flavin reductase (NAD), EC 1.5.1.30
   H+ + NADH + Riboflavin → NAD+ + Reduced riboflavin  (cytoplasm)
   Genes: fre [b3844]

150. riboflavin kinase, EC 2.7.1.26
   ATP + Riboflavin → ADP + FMN + H+  (cytoplasm)
   Genes: ribF [b0025]

151. FMN adenylyltransferase, EC 2.7.7.2
   ATP + FMN + H+ → FAD + Diphosphate  (cytoplasm)
   Genes: ribF [b0025]

152. FMN reductase, EC 1.5.1.39
   FMN + H+ + NADH → Reduced FMN + NAD+  (cytoplasm)
   Genes: ssuE [b0937] or fre [b3844]

153. FMN reductase, EC 1.5.1.39
   FMN + H+ + NADPH → Reduced FMN + NADP+  (cytoplasm)
   Genes: fre [b3844] or ssuE [b0937] or (cysI [b2763] and cysJ [b2764])

154. 2,3-dihydroxybenzoylserine hydrolase
   2,3-dihydroxybenzoylserine + H2O → 2,3-Dihydroxybenzoate + L-Serine  (cytoplasm)

155. 2,3-dihydro-2,3-dihydroxybenzoate dehydrogenase, EC 1.3.1.28
   2,3-Dihydro-2,3-dihydroxybenzoate + NAD+ ⇌ 2,3-Dihydroxybenzoate + H+ + NADH  (cytoplasm)
   Genes: entA [b0596]

156. 2,3-dihydroxybenzoate adenylate synthase, EC 2.7.7.58
   2,3-Dihydroxybenzoate + ATP + H+ → (2,3-Dihydroxybenzoyl)adenylate + Diphosphate  (cytoplasm)
   Genes: entE [b0594]

157. enterochelin synthase
   3 (2,3-Dihydroxybenzoyl)adenylate + 3 L-seryl-AMP → 6 AMP + Enterochelin + 9 H+  (cytoplasm)
   Genes: entD [b0583]

158. (L-seryl)adenylate synthase
   ATP + H+ + L-Serine ⇌ Diphosphate + L-seryl-AMP  (cytoplasm)
   Genes: entF [b0586]

159. 1-Deoxy-D-xylulose kinase, EC 2.7.1
   ATP + 1-deoxy-D-xylulose → ADP + 1-deoxy-D-xylulose 5-phosphate + H+  (cytoplasm)
   Genes: xylB [b3564]

160. Erythrose 4-phosphate dehydrogenase, EC 1.2.1.72
   D-Erythrose 4-phosphate + H2O + NAD+ ⇌ 4-Phospho-D-erythronate + 2 H+ + NADH  (cytoplasm)
   Genes: epd [b2927] or gapA [b1779]

161. Erythronate 4-phosphate (4per) dehydrogenase, EC 1.1.1.290
   4-Phospho-D-erythronate + NAD+ ⇌ H+ + NADH + 2-Oxo-3-hydroxy-4-phosphobutanoate  (cytoplasm)
   Genes: pdxB [b2320]

162. FAD reductase, EC 1.5.1.36, 1.5.1.37, 1.5.1.45
   FAD + H+ + NADH → FADH2 + NAD+  (cytoplasm)
   Genes: fre [b3844]

163. FAD reductase, EC 1.5.1.30, 1.5.1.45
   FAD + H+ + NADPH → FADH2 + NADP+  (cytoplasm)
   Genes: cysI [b2763] and cysJ [b2764]

164. GDP diphosphokinase, EC 2.7.6.5
   ATP + GDP → AMP + H+ + Guanosine 3',5'-bis(diphosphate)  (cytoplasm)
   Genes: relA [b2784] or spoT [b3650]

165. guanosine-3',5'-bis(diphosphate) 3'-diphosphatase, EC 3.1.7.2
   H2O + Guanosine 3',5'-bis(diphosphate) → GDP + Diphosphate  (cytoplasm)
   Genes: spoT [b3650]

166. glutathione hydralase (periplasmic), EC 3.4.19, 3.4.19.13
   Reduced glutathione + H2O → Cys-Gly + L-Glutamate  (periplasm)
   Genes: ggt [b3447]

167. GTP cyclohydrolase I, EC 3.5.4.16
   GTP + H2O → 2-Amino-4-hydroxy-6-(erythro-1,2,3-trihydroxypropyl)dihydropteridine triphosphate + Formate + H+  (cytoplasm)
   Genes: folE [b2153]

168. 6-carboxy-5,6,7,8-tetrahydropterin synthase, EC 4.1.2.50
   2-Amino-4-hydroxy-6-(erythro-1,2,3-trihydroxypropyl)dihydropteridine triphosphate + H2O → Acetaldehyde + 6-carboxy-5,6,7,8-tetrahydropterin + H+ + Inorganic triphosphate  (cytoplasm)
   Genes: queD [b2765]

169. 7-deaza-7-carboxyguanine synthase, EC 4.3.99.3
   6-carboxy-5,6,7,8-tetrahydropterin + H+ → 7-deaza-7-carboxyguanine + Ammonium  (cytoplasm)

170. 7-cyano-7-carbaguanine synthase, EC 6.3.4.20
   ATP + 7-deaza-7-carboxyguanine + Ammonium → ADP + H+ + H2O + Phosphate + 7-cyano-7-carbaguanine  (cytoplasm)
   Genes: queC [b0444]

171. 7-cyano-7-deazaguanine reductase, EC 1.7.1.13
   3 H+ + 2 NADPH + 7-cyano-7-carbaguanine → 2 NADP+ + 7-aminomethyl-7-deazaguanine  (cytoplasm)
   Genes: queF [b2794]

172. dihydroneopterin triphosphate 2'-epimerase, EC 5.1.99.
   2-Amino-4-hydroxy-6-(erythro-1,2,3-trihydroxypropyl)dihydropteridine triphosphate ⇌ dihydromonapterin-triphosphate  (cytoplasm)
   Genes: folX [b2303]

173. Dihydroneopterin triphosphate pyrophosphatase, EC 3.6.1.67
   2-Amino-4-hydroxy-6-(erythro-1,2,3-trihydroxypropyl)dihydropteridine triphosphate + H2O → Dihydroneopterin monophosphate + H+ + Diphosphate  (cytoplasm)
   Genes: mutT [b0099] or nudB [b1865]

174. Dihydroneopterin monophosphate dephosphorylase, EC 3.6.1, 3.6.1.-
   Dihydroneopterin monophosphate + H2O → Dihydroneopterin + Phosphate  (cytoplasm)

175. dihydroneopterin aldolase reversible, EC 4.1.2.25
   Dihydroneopterin ⇌ 6-hydroxymethyl dihydropterin + Glycolaldehyde  (cytoplasm)
   Genes: folB [b3058]

176. 6-hydroxymethyl-dihydropterin pyrophosphokinase, EC 2.7.6.3
   6-hydroxymethyl dihydropterin + ATP → 6-hydroxymethyl-dihydropterin pyrophosphate + AMP + H+  (cytoplasm)
   Genes: folK [b0142]

177. Dihydroneopterin epimerase
   Dihydroneopterin ⇌ Dihydromonapterin  (cytoplasm)
   Genes: folB [b3058]

178. Dihydromonapterin reductase
   Dihydromonapterin + H+ + NADPH → NADP+ + Tetrahydromonapterin  (cytoplasm)
   Genes: folM [b1606]

179. GTP cyclohydrolase II (25drapp), EC 3.5.4.25
   GTP + 3 H2O → 2,5-Diamino-6-(ribosylamino)-4-(3H)-pyrimidinone 5'-phosphate + Formate + 2 H+ + Diphosphate  (cytoplasm)
   Genes: ribA [b1277]

180. diaminohydroxyphosphoribosylaminopryrimidine deaminase (25drapp), EC 3.5.4.26
   2,5-Diamino-6-(ribosylamino)-4-(3H)-pyrimidinone 5'-phosphate + H+ + H2O → 5-Amino-6-(5'-phosphoribosylamino)uracil + Ammonium  (cytoplasm)
   Genes: ribD [b0414]

181. 5-amino-6-(5-phosphoribosylamino)uracil reductase, EC 1.1.1.193
   5-Amino-6-(5'-phosphoribosylamino)uracil + H+ + NADPH → 5-Amino-6-(5'-phosphoribitylamino)uracil + NADP+  (cytoplasm)
   Genes: ribD [b0414]

182. pyrimidine phosphatase, EC 3.1.3.-, 3.1.3.104
   5-Amino-6-(5'-phosphoribitylamino)uracil + H2O → 4-(1-D-Ribitylamino)-5-aminouracil + Phosphate  (cytoplasm)

183. GTP diphosphokinase, EC 2.7.6.5
   ATP + GTP → AMP + Guanosine 3'-diphosphate 5'-triphosphate + H+  (cytoplasm)
   Genes: relA [b2784]

184. guanosine 3'-diphosphate 5'-triphosphate 3'-diphosphatase, EC 3.1.7.2
   Guanosine 3'-diphosphate 5'-triphosphate + H2O → GTP + Diphosphate  (cytoplasm)
   Genes: spoT [b3650]

185. guanosine-5'-triphosphate,3'-diphosphate diphosphatase, EC 3.6.1.40
   Guanosine 3'-diphosphate 5'-triphosphate + H2O → H+ + Phosphate + Guanosine 3',5'-bis(diphosphate)  (cytoplasm)
   Genes: gpp [b3779]

186. hydroxyethylthiazole kinase, EC 2.7.1.50
   4-Methyl-5-(2-hydroxyethyl)-thiazole + ATP → 4-Methyl-5-(2-phosphoethyl)-thiazole + ADP + H+  (cytoplasm)
   Genes: thiM [b2104]

187. hydroxymethylpyrimidine kinase (ATP), EC 2.7.1.49
   4-Amino-5-hydroxymethyl-2-methylpyrimidine + ATP → 4-Amino-2-methyl-5-phosphomethylpyrimidine + ADP + H+  (cytoplasm)
   Genes: thiD [b2103] or pdxK [b2418]

188. isochorismate synthase, EC 5.4.99.6
   chorismate ⇌ Isochorismate  (cytoplasm)
   Genes: menF [b2265]

189. isochorismatase, EC 3.3.2.1
   H2O + Isochorismate → 2,3-Dihydro-2,3-dihydroxybenzoate + Pyruvate  (cytoplasm)
   Genes: entB [b0595]

190. Isochorismate Synthase, EC 5.4.4.2
   chorismate → Isochorismate  (cytoplasm)
   Genes: entC [b0593]

191. Lipoate-ATP adenylate transferase, EC 2.7.7.63, 6.3.1.20
   ATP + Lipoate → lipoyl-AMP + Diphosphate  (cytoplasm)
   Genes: lplA [b4386]

192. Lipoyl-adenylate protein ligase
   lipoyl-AMP → AMP + lipoate (protein bound)  (cytoplasm)
   Genes: lplA [b4386]

193. Lipoyl(octanoyl) transferase, EC 2.3.1.181
   H+ + Octanoyl-ACP (n-C8:0ACP) → acyl carrier protein + octanoate (protein bound)  (cytoplasm)
   Genes: lipB [b0630]

194. Malonyl-CoA methyltransferase
   S-Adenosyl-L-methionine + Malonyl-CoA → S-Adenosyl-L-homocysteine + malonyl-CoA methyl ester  (cytoplasm)
   Genes: bioC [b0777]

195. 3-Oxo-glutaryl-[ACP] methyl ester synthase
   H+ + Malonyl-[acyl-carrier protein] + malonyl-CoA methyl ester → CO2 + CoA + 3-Oxo-glutaryl-[acyl-carrier protein] methyl ester  (cytoplasm)
   Genes: fabH [b1091]

196. 3-Oxo-glutaryl-[ACP] methyl ester reductase, EC 1.1.1.100
   H+ + NADPH + 3-Oxo-glutaryl-[acyl-carrier protein] methyl ester → 3-Hydroxyglutaryl-[acyl-carrier protein] methyl ester + NADP+  (cytoplasm)
   Genes: fabG [b1093]

197. 3-Oxo-glutaryl-[ACP] methyl ester dehydratase, EC 4.2.1.59
   3-Hydroxyglutaryl-[acyl-carrier protein] methyl ester → Enoylglutaryl-[acyl-carrier protein] methyl ester + H2O  (cytoplasm)
   Genes: fabZ [b0180]

198. Enoylglutaryl-[ACP] methyl ester reductase, EC 1.3.1.10
   Enoylglutaryl-[acyl-carrier protein] methyl ester + H+ + NADPH → Glutaryl-[acyl-carrier protein] methyl ester + NADP+  (cytoplasm)
   Genes: fabI [b1288]

199. 3-Oxo-pimeloyl-[ACP] methyl ester synthase, EC 2.3.1.41
   Glutaryl-[acyl-carrier protein] methyl ester + H+ + Malonyl-[acyl-carrier protein] → acyl carrier protein + CO2 + 3-Oxo-pimeloyl-[acyl-carrier protein] methyl ester  (cytoplasm)
   Genes: fabB [b2323]

200. 3-Oxo-pimeloyl-[ACP] methyl ester reductase, EC 1.1.1.100
   H+ + NADPH + 3-Oxo-pimeloyl-[acyl-carrier protein] methyl ester → 3-Hydroxypimeloyl-[acyl-carrier protein] methyl ester + NADP+  (cytoplasm)
   Genes: fabG [b1093]

201. 3-Oxo-pimeloyl-[ACP] methyl ester dehydratase, EC 4.2.1.59
   3-Hydroxypimeloyl-[acyl-carrier protein] methyl ester → Enoylpimeloyl-[acyl-carrier protein] methyl ester + H2O  (cytoplasm)
   Genes: fabZ [b0180]

202. Enoylpimeloyl-[ACP] methyl ester reductase, EC 1.3.1.10
   Enoylpimeloyl-[acyl-carrier protein] methyl ester + H+ + NADPH → NADP+ + Pimeloyl-[acyl-carrier protein] methyl ester  (cytoplasm)
   Genes: fabI [b1288]

203. Pimeloyl-[ACP] methyl ester esterase, EC 3.1.1.85
   H2O + Pimeloyl-[acyl-carrier protein] methyl ester → Methanol + Pimeloyl-[acyl-carrier protein]  (cytoplasm)
   Genes: bioH [b3412]

204. 3-methyl-2-oxobutanoate hydroxymethyltransferase, EC 2.1.2.11
   3-Methyl-2-oxobutanoate + H2O + 5,10-Methylenetetrahydrofolate → 2-Dehydropantoate + 5,6,7,8-Tetrahydrofolate  (cytoplasm)
   Genes: panB [b0134]

205. 2-dehydropantoate 2-reductase, EC 1.1.1.169
   2-Dehydropantoate + H+ + NADPH → NADP+ + (R)-Pantoate  (cytoplasm)
   Genes: panE [b0425] or ilvC [b3774]

206. NAD diphosphatase, EC 3.6.1.22
   H2O + NAD+ → AMP + 2 H+ + NMN  (cytoplasm)
   Genes: nudC [b3996] or ligA [b2411]

207. nicotinamide-nucleotide adenylyltransferase, EC 2.7.7.1
   ATP + H+ + NMN → NAD+ + Diphosphate  (cytoplasm)
   Genes: nadR [b4390] or nadD [b0639]

208. nicotinamide-nucleotide amidase, EC 3.5.1.42
   H2O + NMN → Ammonium + Nicotinate D-ribonucleotide  (cytoplasm)

209. NMN nucleosidase, EC 3.2.2.14
   H2O + NMN → H+ + Nicotinamide + alpha-D-Ribose 5-phosphate  (cytoplasm)

210. nicotinamidase, EC 3.5.1.19
   H2O + Nicotinamide → Nicotinate + Ammonium  (cytoplasm)
   Genes: pncA [b1768]

211. NAD kinase, EC 2.7.1.23
   ATP + NAD+ → ADP + H+ + NADP+  (cytoplasm)
   Genes: nadK [b2615]

212. NAD nucleosidase, EC 3.2.2.5
   H2O + NAD+ → ADPribose + H+ + Nicotinamide  (cytoplasm)

213. NADP phosphatase, EC 3.1.3.-, 3.1.3.1, 3.1.3.2
   H2O + NADP+ → NAD+ + Phosphate  (cytoplasm)

214. NAD synthase (nh3), EC 6.3.1.5
   ATP + Deamino-NAD+ + Ammonium → AMP + H+ + NAD+ + Diphosphate  (cytoplasm)
   Genes: nadE [b1740]

215. Octanoate non-lipoylated apo domain ligase
   ATP + H+ + octanoate (n-C8:0) → AMP + octanoate (protein bound) + Diphosphate  (cytoplasm)
   Genes: lplA [b4386]

216. S-Formylglutathione hydralase, EC 3.1.2.12
   S-Formylglutathione + H2O → Formate + Reduced glutathione + H+  (cytoplasm)
   Genes: yeiG [b2154] or frmB [b0355]

217. thiamine kinase, EC 2.7.1.89
   ATP + Thiamin → ADP + H+ + Thiamin monophosphate  (cytoplasm)
   Genes: thiK [b1106]

218. tyrosine lyase, EC 4.1.99.19
   S-Adenosyl-L-methionine + NADPH + L-Tyrosine → p-Cresol + 5'-Deoxyadenosine + dehydroglycine + H+ + L-Methionine + NADP+  (cytoplasm)
   Genes: thiG [b3991]